Glutamate metabolism in Acidovorax caeni R 24608
Subsystem of EMBL GEMs Acidovorax caeni R 24608, a genome-scale metabolic model of Acidovorax caeni R 24608. It holds 6 reactions and 8 genes.
The model file names no subsystems; reactions are grouped by the subsystem or pathway that their identifiers have in BiGG, VMH, KEGG or MetaCyc, so a group may be only a fragment of its pathway.

- L-Glutamine + H2O -> L-Glutamate + Ammonium in the periplasm. Glutaminase (EC 6.3.5.5), encoded by WP_082366477.1.
- ATP + L-Glutamate + Ammonium -> ADP + L-Glutamine + H+ + Phosphate in the cytosol. Glutamine synthetase (EC 6.3.1.2), encoded by WP_054257911.1.
- L-Glutamine + H2O -> L-Glutamate + Ammonium in the cytosol. Glutaminase (EC 6.3.5.5), encoded by WP_054256019.1 or WP_054257164.1 or WP_082366477.1.
- L-Glutamate + H2O + Nicotinamide adenine dinucleotide -> 2-Oxoglutarate + H+ + Nicotinamide adenine dinucleotide - reduced + Ammonium in the cytosol. Glutamate dehydrogenase  NAD (EC 1.4.1.4), encoded by WP_054254790.1 or WP_054257605.1.
- L-Glutamate + H2O + Nicotinamide adenine dinucleotide phosphate <-> 2-Oxoglutarate + H+ + Nicotinamide adenine dinucleotide phosphate - reduced + Ammonium in the cytosol. Glutamate dehydrogenase (NADP) (EC 1.4.1.4), encoded by WP_054254790.1 or WP_054257605.1.
- 2-Oxoglutarate + L-Glutamine + H+ + Nicotinamide adenine dinucleotide phosphate - reduced -> 2 L-Glutamate + Nicotinamide adenine dinucleotide phosphate in the cytosol. Glutamate synthase (NADPH) (EC 1.4.1.13), encoded by WP_054256982.1 and WP_054256983.1.